# Metabolic pathways - Cololabis saira (Pacific saury) (part 11 of 13)
KEGG pathway csai01100
Organism: Cololabis saira (Pacific saury) (Eukaryotes > Animals > Fishes > other Teleostei)
The steps and any description are KEGG's general ones. This genome's genes are matched to them by orthology.

## Further reactions
* 1-Organyl-2-lyso-sn-glycero-3-phosphocholine <=> 1-Radyl-2-acyl-sn-glycero-3-phosphocholine. Acyl-CoA + 1-Organyl-2-lyso-sn-glycero-3-phosphocholine <=> CoA + 1-Radyl-2-acyl-sn-glycero-3-phosphocholine (R03438, EC 2.3.1.23). Catalysed by lysophosphatidylcholine acyltransferase / lyso-PAF acetyltransferase: 133426903, lpcat1, lpcat2.
* 1-Organyl-2-lyso-sn-glycero-3-phosphocholine <=> 1-Radyl-2-acyl-sn-glycero-3-phosphocholine. 1-Radyl-2-acyl-sn-glycero-3-phosphocholine + H2O <=> 1-Organyl-2-lyso-sn-glycero-3-phosphocholine + Carboxylate (R07387, EC 3.1.1.4). Catalysed by secretory phospholipase A2: pla2g10, pla2g12a, proca1, pla2g1b, 133450914, 133451254, 133453754, 133454741, pla2g3, pla2g12b; phospholipase B1, membrane-associated: 133462545, 133464791, si:dkey-177p2.18; cytosolic phospholipase A2: pla2g4ab; calcium-independent phospholipase A2: pla2g6; HRAS-like suppressor 3: 133440317, 133442161, 133444524, 133447026, 133451348, 133452671.
* 2-Acetyl-1-alkyl-sn-glycero-3-phosphocholine <=> 1-Organyl-2-lyso-sn-glycero-3-phosphocholine. 2-Acetyl-1-alkyl-sn-glycero-3-phosphocholine + H2O <=> 1-Organyl-2-lyso-sn-glycero-3-phosphocholine + Acetate (R04452, EC 3.1.1.47). Catalysed by platelet-activating factor acetylhydrolase: pla2g7 (133464884); platelet-activating factor acetylhydrolase IB subunit alpha: 133441723, 133459602; platelet-activating factor acetylhydrolase IB subunit beta/gamma: pafah1b3 (133435992), pafah1b2 (133460306).
* 1,2-Diacyl-sn-glycerol <=> Phosphatidate. ATP + 1,2-Diacyl-sn-glycerol <=> ADP + Phosphatidate (R02240, EC 2.7.1.107). Catalysed by diacylglycerol kinase (ATP): si:dkey-172j4.3 (133420640), dgki (133424480), dgkb (133441161), 133442051, dgkzb (133444076), dgkg (133445751), dgkh (133445796), dgke (133446693), 133446758, dgkab (133448688), dgkaa (133456755).
* N-Acetyl-D-glucosamine 6-phosphate <=> D-Glucosamine 6-phosphate. N-Acetyl-D-glucosamine 6-phosphate + H2O <=> D-Glucosamine 6-phosphate + Acetate (R02059, EC 3.5.1.25). Catalysed by N-acetylglucosamine-6-phosphate deacetylase: 133421790, 133422385.
* cis-4-Hydroxy-D-proline <=> 1-Pyrroline-4-hydroxy-2-carboxylate. cis-4-Hydroxy-D-proline + Oxygen <=> 1-Pyrroline-4-hydroxy-2-carboxylate + Hydrogen peroxide (R04221, EC 1.4.3.3). Catalysed by D-amino-acid oxidase: 133450479.
* 3-(Methylthio)propanoate <=> 1,2-Dihydroxy-5-(methylthio)pent-1-en-3-one. 1,2-Dihydroxy-5-(methylthio)pent-1-en-3-one + Oxygen <=> 3-(Methylthio)propanoate + Formate + CO (R07363, EC 1.13.11.53). Catalysed by 1,2-dihydroxy-3-keto-5-methylthiopentene dioxygenase: adi1.
* Ethylene oxide <=> Ethylene glycol. Ethylene oxide + H2O <=> Ethylene glycol (R05842, EC 3.3.2.10). Catalysed by soluble epoxide hydrolase / lipid-phosphate phosphatase: ephx2 (133429860), 133439060.
* Phytic acid <=> 1-Diphosinositol pentakisphosphate. ATP + Phytic acid <=> ADP + 1-Diphosinositol pentakisphosphate (R05799, EC 2.7.4.24). Catalysed by inositol-hexakisphosphate/diphosphoinositol-pentakisphosphate 1-kinase: 133443663, ppip5k1a (133458593).
* 5-PP-InsP5 <=> 1D-myo-Inositol 1,5-bis(diphosphate) 2,3,4,6-tetrakisphosphate. ATP + 5-PP-InsP5 <=> ADP + 1D-myo-Inositol 1,5-bis(diphosphate) 2,3,4,6-tetrakisphosphate (R08964, EC 2.7.4.24). Catalysed by inositol-hexakisphosphate/diphosphoinositol-pentakisphosphate 1-kinase: 133443663, ppip5k1a.
* Calcidiol <=> Secalciferol. Calcidiol + 2 Reduced adrenal ferredoxin + 2 H+ + Oxygen <=> Secalciferol + 2 Oxidized adrenal ferredoxin + H2O (R09516, EC 1.14.15.16). Catalysed by vitamin D3 24-hydroxylase: cyp24a1 (133449287).
* Calcitriol <=> Calcitetrol. Calcitriol + 2 Reduced adrenal ferredoxin + 2 H+ + Oxygen <=> Calcitetrol + 2 Oxidized adrenal ferredoxin + H2O (R09515, EC 1.14.15.16). Catalysed by vitamin D3 24-hydroxylase: cyp24a1.
* 1-Acylglycerol <=> 1-Acyl-sn-glycerol 3-phosphate. ATP + 1-Acylglycerol <=> ADP + 1-Acyl-sn-glycerol 3-phosphate (R02757, EC 2.7.1.94). Catalysed by acylglycerol kinase: agk (133444675).
* 1-Acylglycerol <=> 1,2-Diacyl-sn-glycerol. Acyl-CoA + 1-Acylglycerol <=> CoA + 1,2-Diacyl-sn-glycerol (R03755, EC 2.3.1.22). Catalysed by 2-acylglycerol O-acyltransferase 2: mogat3a (133420339), mogat2 (133459859).
* 1-Acylglycerol <=> 1,2-Diacyl-sn-glycerol. 2,3-Dehydroacyl-CoA + 1-Acylglycerol <=> CoA + 1,2-Diacyl-sn-glycerol (R03756, EC 2.3.1.22). Catalysed by 2-acylglycerol O-acyltransferase 2: mogat3a, mogat2.
* Lactosylceramide <=> Globotriaosylceramide. H2O + Globotriaosylceramide <=> D-Galactose + Lactosylceramide (R05961, EC 3.2.1.22). Catalysed by alpha-galactosidase: gla.
* Globotriaosylceramide <=> Globoside. H2O + Globoside <=> N-Acetyl-D-galactosamine + Globotriaosylceramide (R05963, EC 3.2.1.52). Catalysed by hexosaminidase: hexa, hexb.
* Galactosylgloboside <=> Monosialylgalactosylgloboside. CMP-N-acetylneuraminate + Galactosylgloboside <=> CMP + Monosialylgalactosylgloboside (R05967, EC 2.4.3.2). Catalysed by beta-galactoside alpha-2,3-sialyltransferase (sialyltransferase 4A): 133423941; beta-galactoside alpha-2,3-sialyltransferase (sialyltransferase 4B): st3gal2.
* Monosialylgalactosylgloboside <=> V3(NeuAc)2-Gb5Cer. Monosialylgalactosylgloboside + CMP-N-acetylneuraminate <=> V3(NeuAc)2-Gb5Cer + CMP (R13175, EC 2.4.3.8). Catalysed by alpha-N-acetylneuraminate alpha-2,8-sialyltransferase (sialyltransferase 8A): st8sia1.
* GM3 <=> GM2. UDP-N-acetyl-D-galactosamine + GM3 <=> UDP + GM2 (R05939, EC 2.4.1.92). Catalysed by (N-Acetylneuraminyl)-galactosylglucosylceramide N-acetylgalactosaminyltransferase: b4galnt1b (133448753), b4galnt1a (133457191).
* GM2 <=> GM1. UDP-D-galactose + GM2 <=> UDP + GM1 (R05941, EC 2.4.1.62). Catalysed by ganglioside galactosyltransferase: b3galt4 (133457056).
* GM1 <=> GD1a. CMP-N-acetylneuraminate + GM1 <=> CMP + GD1a (R05942, EC 2.4.3.2). Catalysed by beta-galactoside alpha-2,3-sialyltransferase (sialyltransferase 4A): 133423941; beta-galactoside alpha-2,3-sialyltransferase (sialyltransferase 4B): st3gal2.
* GD1a <=> GT1a. CMP-N-acetylneuraminate + GD1a <=> CMP + GT1a (R05943, EC 2.4.3.-). Catalysed by alpha-N-acetyl-neuraminate alpha-2,8-sialyltransferase (sialyltransferase 8E): st8sia5.
* GM2 <=> GM1. GM1 + H2O <=> GM2 + D-Galactose (R06010, EC 3.2.1.23). Catalysed by beta-galactosidase: glb1.
* GM3 <=> GM2. GM2 + H2O <=> GM3 + N-Acetyl-D-galactosamine (R06004, EC 3.2.1.52). Catalysed by hexosaminidase: hexa, hexb.
* GD3 <=> GD2. UDP-N-acetyl-D-galactosamine + GD3 <=> UDP + GD2 (R05946, EC 2.4.1.92). Catalysed by (N-Acetylneuraminyl)-galactosylglucosylceramide N-acetylgalactosaminyltransferase: b4galnt1b, b4galnt1a.
* GD2 <=> GD1b. UDP-D-galactose + GD2 <=> UDP + GD1b (R05948, EC 2.4.1.62). Catalysed by ganglioside galactosyltransferase: b3galt4.
* GD1b <=> GT1b. CMP-N-acetylneuraminate + GD1b <=> CMP + GT1b (R05949, EC 2.4.3.2). Catalysed by beta-galactoside alpha-2,3-sialyltransferase (sialyltransferase 4A): 133423941; beta-galactoside alpha-2,3-sialyltransferase (sialyltransferase 4B): st3gal2.
* GT1b <=> GQ1b. CMP-N-acetylneuraminate + GT1b <=> CMP + GQ1b (R05950, EC 2.4.99.-). Catalysed by alpha-N-acetyl-neuraminate alpha-2,8-sialyltransferase (sialyltransferase 8E): st8sia5.
* GT3 <=> GT2. UDP-N-acetyl-D-galactosamine + GT3 <=> UDP + GT2 (R05952, EC 2.4.1.92). Catalysed by (N-Acetylneuraminyl)-galactosylglucosylceramide N-acetylgalactosaminyltransferase: b4galnt1b, b4galnt1a.
* GT2 <=> GT1c. UDP-D-galactose + GT2 <=> UDP + GT1c (R05953, EC 2.4.1.62). Catalysed by ganglioside galactosyltransferase: b3galt4.
* Choline phosphate <=> Choline. Choline phosphate + H2O <=> Choline + Orthophosphate (R06871, EC 3.1.3.75). Catalysed by phosphoethanolamine/phosphocholine phosphatase: 133418896, phospho1 (133421710).
* Phosphatidylethanolamine <=> Phosphatidate. Phosphatidylethanolamine + H2O <=> Ethanolamine + Phosphatidate (R02051, EC 3.1.4.4). Catalysed by phospholipase D1/2: pld1b, pld2, pld1a; phospholipase D3/4: pld3, pld7, 133462276.
* Phosphatidylethanolamine <=> Phosphatidylserine. Phosphatidylethanolamine + L-Serine <=> Phosphatidylserine + Ethanolamine (R07376, EC 2.7.8.29). Catalysed by phosphatidylserine synthase 2: ptdss2 (133444578).
* CDP-diacylglycerol <=> Phosphatidylglycerophosphate. CDP-diacylglycerol + sn-Glycerol 3-phosphate <=> CMP + Phosphatidylglycerophosphate (R01801, EC 2.7.8.5). Catalysed by CDP-diacylglycerol---glycerol-3-phosphate 3-phosphatidyltransferase: 133419589.
* CDP-diacylglycerol + Phosphatidylglycerol <=> Cardiolipin. Phosphatidylglycerol + CDP-diacylglycerol <=> Cardiolipin + CMP (R02030, EC 2.7.8.41). Catalysed by cardiolipin synthase (CMP-forming): crls1 (133463737).
* D-Glucose 6-phosphate <=> D-Glucose. ATP + D-Glucose <=> ADP + D-Glucose 6-phosphate (R00299, EC 2.7.1.1, 2.7.1.2). Catalysed by hexokinase: 133448757, hk2, 133460046, 133463200, 133463209; glucokinase: gck.
* D-Glucose 6-phosphate <=> D-Glucose. D-Glucose 6-phosphate + H2O <=> D-Glucose + Orthophosphate (R00303, EC 3.1.3.9). Catalysed by glucose-6-phosphatase: g6pc1a.1, g6pc3, g6pc1a.2, 133446452.
* D-Glucose 6-phosphate <=> D-Fructose 6-phosphate (R00771, EC 5.3.1.9). Catalysed by glucose-6-phosphate isomerase: 133444468, gpib.
* D-Glucose 6-phosphate <=> 1D-myo-Inositol 3-phosphate (R07324, EC 5.5.1.4). Catalysed by myo-inositol-1-phosphate synthase: 133462024.
* D-Ornithine <=> 5-Amino-2-oxopentanoic acid. D-Ornithine + H2O + Oxygen <=> 5-Amino-2-oxopentanoic acid + Ammonia + Hydrogen peroxide (R02457, EC 1.4.3.3). Catalysed by D-amino-acid oxidase: 133450479.
* Lactosylceramide <=> Glucosylceramide. Lactosylceramide + H2O <=> Glucosylceramide + D-Galactose (R03355, EC 3.2.1.23). Catalysed by beta-galactosidase: glb1.
* Lactosylceramide <=> GA2. UDP-N-acetyl-D-galactosamine + Lactosylceramide <=> UDP + GA2 (R05938, EC 2.4.1.92). Catalysed by (N-Acetylneuraminyl)-galactosylglucosylceramide N-acetylgalactosaminyltransferase: b4galnt1b, b4galnt1a.
* GA2 <=> Asialo-GM1. UDP-D-galactose + GA2 <=> UDP + Asialo-GM1 (R05956, EC 2.4.1.62). Catalysed by ganglioside galactosyltransferase: b3galt4.
* Asialo-GM1 <=> GM1b. CMP-N-acetylneuraminate + Asialo-GM1 <=> CMP + GM1b (R05957, EC 2.4.3.2). Catalysed by beta-galactoside alpha-2,3-sialyltransferase (sialyltransferase 4A): 133423941; beta-galactoside alpha-2,3-sialyltransferase (sialyltransferase 4B): st3gal2.
* GM1b <=> GD1c. CMP-N-acetylneuraminate + GM1b <=> CMP + GD1c (R05958). Catalysed by alpha-N-acetyl-neuraminate alpha-2,8-sialyltransferase (sialyltransferase 8E): st8sia5.
* Lactosylceramide <=> Lactosylceramide sulfate. 3'-Phosphoadenylyl sulfate + Lactosylceramide <=> Adenosine 3',5'-bisphosphate + Lactosylceramide sulfate (R12960, EC 2.8.2.11). Catalysed by galactosylceramide sulfotransferase: 133422406, gal3st1a, gal3st1b.
* Lactosylceramide sulfate <=> Gangliotriaosylceramide-II3 sulfate. UDP-N-acetyl-D-galactosamine + Lactosylceramide sulfate <=> UDP + Gangliotriaosylceramide-II3 sulfate (R12962, EC 2.4.1.92). Catalysed by (N-Acetylneuraminyl)-galactosylglucosylceramide N-acetylgalactosaminyltransferase: b4galnt1b, b4galnt1a.
* Lactosylceramide sulfate <=> Gangliotriaosylceramide-II3 sulfate. Gangliotriaosylceramide-II3 sulfate + H2O <=> Lactosylceramide sulfate + N-Acetyl-D-galactosamine (R12963, EC 3.2.1.52). Catalysed by hexosaminidase: hexa, hexb.
* Lactosylceramide <=> Lactosylceramide sulfate. Lactosylceramide sulfate + H2O <=> Lactosylceramide + Sulfate (R12961, EC 3.1.6.8). Catalysed by arylsulfatase A: arsa, 133444322.
* Glutathione <=> Cys-Gly. Glutathione + H2O <=> Cys-Gly + L-Glutamate (R00494, EC 3.4.19.13). Catalysed by gamma-glutamyltranspeptidase / glutathione hydrolase: 133449187, 133456452, 133458588; gamma-glutamyltranspeptidase / glutathione hydrolase / leukotriene-C4 hydrolase: ggt5a (133450921), ggt1a (133451394), ggt1b (133454662), ggt5b (133454663).
* Cys-Gly <=> Glycine + L-Cysteine. Cys-Gly + H2O <=> L-Cysteine + Glycine (R00899, EC 3.4.11.1, 3.4.11.2). Catalysed by leucyl aminopeptidase: zgc:152830 (133450659); aminopeptidase N: anpeplb (133443893), anpepb.1 (133444398), 133444399, 133456800, 133464883, 133464897; cytosol aminopeptidase: lap3 (133451682).
* Glutathione <=> (5-L-Glutamyl)-L-amino acid. Glutathione + L-Amino acid <=> Cys-Gly + (5-L-Glutamyl)-L-amino acid (R01262, EC 2.3.2.2). Catalysed by gamma-glutamyltranspeptidase / glutathione hydrolase: 133449187, 133456452, 133458588; gamma-glutamyltranspeptidase / glutathione hydrolase / leukotriene-C4 hydrolase: ggt5a, ggt1a, ggt1b, ggt5b.
* Glutathione <=> R-S-Glutathione. RX + Glutathione <=> Halide + R-S-Glutathione (R03522, EC 2.5.1.18). Catalysed by glutathione S-transferase: 133441177, mgst2 (133447704), gstt2 (133451181), gstt1a (133451516), 133453095, 133453096, 133457264, 133460449, 133460450, 133460451, 133460467, mgst3b (133462072), 133462740, gsta.1 (133463232), 133464144; glutathione S-transferase kappa 1: 133441052; glutathione transferase: lancl1 (133424885).
* R-S-Glutathione <=> R-S-Cysteinylglycine. R-S-Glutathione + H2O <=> R-S-Cysteinylglycine + L-Glutamate (R03916, EC 2.3.2.2). Catalysed by gamma-glutamyltranspeptidase / glutathione hydrolase: 133449187, 133456452, 133458588; gamma-glutamyltranspeptidase / glutathione hydrolase / leukotriene-C4 hydrolase: ggt5a, ggt1a, ggt1b, ggt5b.
* R-S-Cysteinylglycine <=> S-Substituted L-cysteine. R-S-Cysteinylglycine + H2O <=> S-Substituted L-cysteine + Glycine (R04951, EC 3.4.11.1, 3.4.11.2). Catalysed by leucyl aminopeptidase: zgc:152830; aminopeptidase N: anpeplb, anpepb.1, 133444399, 133456800, 133464883, 133464897; cytosol aminopeptidase: lap3.
* Glutathione disulfide <=> Glutathione. 2 Glutathione + NADP+ <=> Glutathione disulfide + NADPH + H+ (R00115, EC 1.8.1.7). Catalysed by glutathione reductase (NADPH): gsr (133446810).
* Glutathione <=> 5-Oxoproline + Cys-Gly. Glutathione <=> Cys-Gly + 5-Oxoproline (R11861, EC 4.3.2.7). Catalysed by glutathione-specific gamma-glutamylcyclotransferase: chac2 (133418874), 133462068, chac1 (133464419).
* Glutathione disulfide <=> Glutathione. Hydrogen peroxide + 2 Glutathione <=> Glutathione disulfide + 2 H2O (R00274, EC 1.11.1.9). Catalysed by glutathione peroxidase: gpx9 (133418825), gpx3 (133446840), gpx1b (133448518), gpx1a (133449384), gpx8 (133451140), gpx7 (133457900), gpx2 (133462752).
* Glutathione disulfide <=> Glutathione. Insulin + 2 Glutathione <=> Reduced insulin + Glutathione disulfide (R02824, EC 1.8.4.2). Catalysed by protein-disulfide reductase (glutathione): txndc12 (133452467).
* Glutathione disulfide <=> Glutathione. Lipid hydroperoxide + 2 Glutathione <=> Lipid + Glutathione disulfide + 2 H2O (R03167, EC 1.11.1.12). Catalysed by phospholipid-hydroperoxide glutathione peroxidase: 133451920, gpx4a (133458162).
* Glutathione disulfide <=> Glutathione. Protein dithiol + Glutathione disulfide <=> Protein disulfide + 2 Glutathione (R03915, EC 1.8.4.2). Catalysed by protein-disulfide reductase (glutathione): txndc12.
* Glutathione disulfide <=> Glutathione. 2 Glutathione + ROOH <=> Glutathione disulfide + H2O + ROH (R12578, EC 1.11.1.27). Catalysed by peroxiredoxin 6: 133453065, prdx6.
* Lc4Cer <=> 3'-isoLM1. CMP-N-acetylneuraminate + Lc4Cer <=> CMP + 3'-isoLM1 (R06153, EC 2.4.3.6). Catalysed by N-acetyllactosaminide alpha-2,3-sialyltransferase (sialyltransferase 6): st3gal3b (133452905); beta-galactoside alpha-2,3-sialyltransferase (sialyltransferase 4C): st3gal4 (133441589).
* Paragloboside <=> nLc5Cer. UDP-N-acetyl-D-glucosamine + Paragloboside <=> UDP + nLc5Cer (R05975, EC 2.4.1.149). Catalysed by N-acetyllactosaminide beta-1,3-N-acetylglucosaminyltransferase: 133446760, 133447396, si:dkey-175m17.6 (133454726), b3gnt2b (133463411).
* nLc5Cer <=> nLc6Cer. UDP-D-galactose + nLc5Cer <=> UDP + nLc6Cer (R06033, EC 2.4.1.-). Catalysed by beta-1,4-galactosyltransferase 1: 133423305, b4galt1l; beta-1,4-galactosyltransferase 3: si:dkey-199f5.8, b4galt3; beta-1,4-galactosyltransferase 4: 133456313.
* IV2Fuc-nLc4Cer <=> III3,IV2Fuc-nLc4Cer. GDP-L-fucose + IV2Fuc-nLc4Cer <=> GDP + III3,IV2Fuc-nLc4Cer (R06095, EC 2.4.1.152, 2.4.1.-). Catalysed by 4-galactosyl-N-acetylglucosaminide 3-alpha-L-fucosyltransferase: fut9a (133462023), 133462457, 133462904; galactoside alpha-1,3-fucosyltransferase 4: 133441797.
* Paragloboside <=> III3Fuc-nLc4Cer. GDP-L-fucose + Paragloboside <=> GDP + III3Fuc-nLc4Cer (R06025, EC 2.4.1.152, 2.4.1.-). Catalysed by 4-galactosyl-N-acetylglucosaminide 3-alpha-L-fucosyltransferase: fut9a, 133462457, 133462904; galactoside alpha-1,3-fucosyltransferase 4: 133441797.
* Dolichyl diphosphate <=> Dolichyl phosphate. Dolichyl diphosphate + H2O <=> Dolichyl phosphate + Orthophosphate (R01004, EC 3.6.1.43). Catalysed by dolichyldiphosphatase: dolpp1 (133454574).
* Peptide <=> L-Proline. Peptide + H2O <=> L-Proline + Peptide (R00135, EC 3.4.11.5). Catalysed by cytosol aminopeptidase: lap3.
* Pyridoxal <=> Pyridoxal phosphate. Pyridoxal phosphate + H2O <=> Pyridoxal + Orthophosphate (R00173, EC 3.1.3.74). Catalysed by pyridoxal phosphatase: pdxp; pyridoxal phosphate phosphatase PHOSPHO2: phospho2.
* P1,P3-Bis(5'-adenosyl) triphosphate <=> ADP. P1,P3-Bis(5'-adenosyl) triphosphate + H2O <=> ADP + AMP (R00187, EC 3.6.1.29). Catalysed by ectonucleotide pyrophosphatase/phosphodiesterase family member 4: enpp4 (133424971).
* 4-Hydroxy-2-oxoglutarate <=> Glyoxylate. 4-Hydroxy-2-oxoglutarate <=> Pyruvate + Glyoxylate (R00470, EC 4.1.3.16). Catalysed by 4-hydroxy-2-oxoglutarate aldolase: hoga1.
* L-Asparagine <=> L-Aspartate. L-Asparagine + H2O <=> L-Aspartate + Ammonia (R00485, EC 3.5.1.1). Catalysed by L-asparaginase / beta-aspartyl-peptidase: 133463346, 133463369, 133463496, si:dkey-103j14.5 (133463612).
* L-Asparagine <=> L-Aspartate. ATP + L-Aspartate + L-Glutamine + H2O <=> AMP + Diphosphate + L-Asparagine + L-Glutamate (R00578, EC 6.3.5.4). Catalysed by asparagine synthase (glutamine-hydrolysing): asns (133460546).
* ITP <=> IDP. ITP + H2O <=> IDP + Orthophosphate (R00719, EC 3.6.1.5). Catalysed by apyrase: entpd1, entpd3.
* IDP <=> IMP. IDP + H2O <=> IMP + Orthophosphate (R00961, EC 3.6.1.5, 3.6.1.6, 3.6.1.64). Catalysed by apyrase: entpd1, entpd3; ectonucleoside triphosphate diphosphohydrolase 5/6: entpd5b, 133462870, entpd6; soluble calcium-activated nucleotidase 1: cant1a, cant1b; ectonucleoside triphosphate diphosphohydrolase 4: entpd4; U8 snoRNA-decapping enzyme: zgc:103759 (133457499).
* ITP <=> IMP. ITP + H2O <=> IMP + Diphosphate (R00720, EC 3.6.1.66). Catalysed by XTP/dITP diphosphohydrolase: itpa.
* ITP <=> IDP. ATP + IDP <=> ADP + ITP (R00722, EC 2.7.4.6). Catalysed by nucleoside-diphosphate kinase: 133418817, nme3, nme4, 133422710, nme7, nme6; adenylate/nucleoside-diphosphate kinase: ak9.
* Ethanol <=> Acetaldehyde. Ethanol + NADP+ <=> Acetaldehyde + NADPH + H+ (R00746, EC 1.1.1.2). Catalysed by alcohol dehydrogenase (NADP+): akr1a1a, akr1a1b.
* Ethanol <=> Acetaldehyde. Ethanol + NAD+ <=> Acetaldehyde + NADH + H+ (R00754, EC 1.1.1.1). Catalysed by S-(hydroxymethyl)glutathione dehydrogenase / alcohol dehydrogenase: 133446792, 133446899, 133456669, 133462509, 133462592.
* D-Sorbitol <=> D-Fructose. D-Sorbitol + NAD+ <=> D-Fructose + NADH + H+ (R00875, EC 1.1.1.14). Catalysed by L-iditol 2-dehydrogenase: sord.
* P1,P4-Bis(5'-uridyl) tetraphosphate <=> UTP. P1,P4-Bis(5'-uridyl) tetraphosphate + H2O <=> UTP + UMP (R00969, EC 3.6.1.17). Catalysed by bis(5'-nucleosidyl)-tetraphosphatase: nudt2.
* Dolichyl phosphate D-mannose <=> GDP-mannose + Dolichyl phosphate. GDP-mannose + Dolichyl phosphate <=> GDP + Dolichyl phosphate D-mannose (R01009, EC 2.4.1.83). Catalysed by dolichol-phosphate mannosyltransferase: dpm1 (133456601); dolichol phosphate-mannose biosynthesis regulatory protein: dpm2; dolichol-phosphate mannosyltransferase subunit 3: dpm3 (133461029).
* D-Ribose <=> D-Ribose 5-phosphate. ATP + D-Ribose <=> ADP + D-Ribose 5-phosphate (R01051, EC 2.7.1.15). Catalysed by ribokinase: rbks (133462902).
* ADP-ribose <=> D-Ribose 5-phosphate. ADP-ribose + H2O <=> AMP + D-Ribose 5-phosphate (R01054, EC 3.6.1.13, 3.6.1.53). Catalysed by manganese-dependent ADP-ribose/CDP-alcohol diphosphatase: adprm (133419514); ADP-ribose diphosphatase / 8-oxo-dGDP phosphatase / ADP-D-ribose pyrophosphorylase: nudt5 (133423890); ADP-ribose diphosphatase: nudt9 (133422103).
* Histamine <=> L-Histidine. L-Histidine <=> Histamine + CO2 (R01167, EC 4.1.1.22). Catalysed by histidine decarboxylase: hdc (133459945).
* P1,P4-Bis(5'-guanosyl) tetraphosphate <=> GTP. P1,P4-Bis(5'-guanosyl) tetraphosphate + H2O <=> GTP + GMP (R01232, EC 3.6.1.17). Catalysed by bis(5'-nucleosidyl)-tetraphosphatase: nudt2.
* 2-Oxosuccinamate <=> Oxaloacetate. 2-Oxosuccinamate + H2O <=> Oxaloacetate + Ammonia (R00348, EC 3.5.1.3). Catalysed by omega-amidase: nit2.
* Acyl-[acyl-carrier protein] <=> trans-2,3-Dehydroacyl-[acyl-carrier protein]. Acyl-[acyl-carrier protein] + NADP+ <=> trans-2,3-Dehydroacyl-[acyl-carrier protein] + NADPH + H+ (R01404, EC 1.3.1.-). Catalysed by fatty acid synthase, animal type: 133419447, fasn; mitochondrial enoyl-[acyl-carrier protein] reductase / trans-2-enoyl-CoA reductase: mecr.
* D-Xylose <=> D-Xylonolactone. D-Xylose + NADP+ <=> D-Xylonolactone + NADPH + H+ (R01430, EC 1.1.1.179). Catalysed by dihydrodiol dehydrogenase / D-xylose 1-dehydrogenase (NADP): 133421563, 133421574, dhdh.1 (133421584).
* D-Xylose <=> Xylitol. Xylitol + NADP+ <=> D-Xylose + NADPH + H+ (R01431, EC 1.1.1.21). Catalysed by aldehyde reductase: 133424065.
* Cob(I)alamin <=> Cobamide coenzyme. ATP + Cob(I)alamin <=> Triphosphate + Cobamide coenzyme (R01492, EC 2.5.1.17). Catalysed by cob(I)alamin adenosyltransferase: mmab.
* Deoxycytidine <=> dCMP. dCMP + H2O <=> Deoxycytidine + Orthophosphate (R01664, EC 3.1.3.5, 3.1.3.89). Catalysed by 5'-nucleotidase: nt5c1aa, 133462460; 5'-deoxynucleotidase: hddc2.
* Pyridoxal <=> 4-Pyridoxate. Pyridoxal + Oxygen + H2O <=> 4-Pyridoxate + Hydrogen peroxide (R01709, EC 1.2.3.1). Catalysed by aldehyde oxidase: aox6.
* Pyridoxal <=> Pyridoxamine. Pyridoxamine + H2O + Oxygen <=> Pyridoxal + Ammonia + Hydrogen peroxide (R01710, EC 1.4.3.5). Catalysed by pyridoxamine 5'-phosphate oxidase: pnpo.
* Pyridoxal <=> Pyridoxine. Pyridoxine + Oxygen <=> Pyridoxal + Hydrogen peroxide (R01711, EC 1.4.3.5). Catalysed by pyridoxamine 5'-phosphate oxidase: pnpo.
* (R)-S-Lactoylglutathione <=> (R)-Lactate. (R)-S-Lactoylglutathione + H2O <=> Glutathione + (R)-Lactate (R01736, EC 3.1.2.6). Catalysed by hydroxyacylglutathione hydrolase: 133421478.
* D-Sorbitol <=> alpha-D-Glucose. D-Sorbitol + NADP+ <=> alpha-D-Glucose + NADPH + H+ (R01787, EC 1.1.1.21). Catalysed by aldehyde reductase: 133424065.
* Sedoheptulose <=> Sedoheptulose 7-phosphate. ATP + Sedoheptulose <=> ADP + Sedoheptulose 7-phosphate (R01844, EC 2.7.1.14). Catalysed by sedoheptulokinase: shpk (133460341).
* D-Glucosamine <=> D-Glucosamine 6-phosphate. ATP + D-Glucosamine <=> ADP + D-Glucosamine 6-phosphate (R01961, EC 2.7.1.1). Catalysed by hexokinase: 133448757, hk2, 133460046, 133463200, 133463209.
* Histamine <=> Imidazole-4-acetaldehyde. Histamine + Oxygen + H2O <=> Imidazole-4-acetaldehyde + Ammonia + Hydrogen peroxide (R02150, EC 1.4.3.22). Catalysed by diamine oxidase: aoc1.
* Imidazole-4-acetaldehyde <=> Imidazole-4-acetate. Imidazole-4-acetaldehyde + NAD+ + H2O <=> Imidazole-4-acetate + NADH + H+ (R04065, EC 1.2.1.3). Catalysed by aldehyde dehydrogenase (NAD+): 133424587, 133424906, 133442209, aldh3a2b; aldehyde dehydrogenase family 9 member A1: aldh9a1b, 133457960; aldehyde dehydrogenase family 7 member A1: 133457811, 133458463.
* Histamine <=> N-Methylhistamine. S-Adenosyl-L-methionine + Histamine <=> S-Adenosyl-L-homocysteine + N-Methylhistamine (R02155, EC 2.1.1.8). Catalysed by histamine N-methyltransferase: hnmt (133446307).
* N-Methylhistamine <=> Methylimidazole acetaldehyde. N-Methylhistamine + H2O + Oxygen <=> Methylimidazole acetaldehyde + Ammonia + Hydrogen peroxide (R04674, EC 1.4.3.22, 1.4.3.4). Catalysed by monoamine oxidase: maoa, si:ch211-127i16.2; diamine oxidase: aoc1.
* Methylimidazole acetaldehyde <=> Methylimidazoleacetic acid. Methylimidazole acetaldehyde + NAD+ + H2O <=> Methylimidazoleacetic acid + NADH + H+ (R04996, EC 1.2.1.5). Catalysed by aldehyde dehydrogenase (NAD(P)+): aldh3b1, aldh3b4.
* 5alpha-Pregnane-3,20-dione <=> Progesterone. 5alpha-Pregnane-3,20-dione + NADP+ <=> Progesterone + NADPH + H+ (R02208, EC 1.3.1.22). Catalysed by 3-oxo-5-alpha-steroid 4-dehydrogenase 1: srd5a1; 3-oxo-5-alpha-steroid 4-dehydrogenase 2: srd5a2a, srd5a2b; 3-oxo-5-alpha-steroid 4-dehydrogenase 3 / polyprenol reductase: srd5a3.
* Prostaglandin H2 <=> Prostaglandin G2. Prostaglandin H2 + Acceptor + H2O <=> Prostaglandin G2 + Reduced acceptor (R00073, EC 1.14.99.1). Catalysed by prostaglandin-endoperoxide synthase 1: 133451168; prostaglandin-endoperoxide synthase 2: ptgs2b (133458633).
* Prostaglandin G2 <=> Arachidonate. Arachidonate + 2 Oxygen <=> Prostaglandin G2 (R01590, EC 1.14.99.1). Catalysed by prostaglandin-endoperoxide synthase 1: 133451168; prostaglandin-endoperoxide synthase 2: ptgs2b.
* Arachidonate <=> Phosphatidylcholine. Phosphatidylcholine + H2O <=> 1-Acyl-sn-glycero-3-phosphocholine + Arachidonate (R01317, EC 3.1.1.4). Catalysed by secretory phospholipase A2: pla2g10, pla2g12a, proca1, pla2g1b, 133450914, 133451254, 133453754, 133454741, pla2g3, pla2g12b; phospholipase B1, membrane-associated: 133462545, 133464791, si:dkey-177p2.18; cytosolic phospholipase A2: pla2g4ab; calcium-independent phospholipase A2: pla2g6; HRAS-like suppressor 3: 133440317, 133442161, 133444524, 133447026, 133451348, 133452671.
* 12(S)-HPETE <=> Hepoxilin A3 (R07039, EC 5.4.4.7). Catalysed by hydroperoxy icosatetraenoate dehydratase/isomerase: 133464619.
* 12(S)-HPETE <=> Hepoxilin B3 (R07040, EC 5.4.4.7). Catalysed by hydroperoxy icosatetraenoate dehydratase/isomerase: 133464619.
* Arachidonate <=> 14,15-EET. Arachidonate + Oxygen + NADPH + H+ <=> 14,15-EET + NADP+ + H2O (R07048, EC 1.14.14.1). Catalysed by cytochrome P450 family 2 subfamily J: 133458178, 133458180.
* 14,15-EET <=> 14,15-DHET. 14,15-EET + H2O <=> 14,15-DHET (R07108, EC 3.3.2.10). Catalysed by soluble epoxide hydrolase / lipid-phosphate phosphatase: ephx2, 133439060.
* Arachidonate <=> 11,12-EET. Arachidonate + Oxygen + NADPH + H+ <=> 11,12-EET + NADP+ + H2O (R07050, EC 1.14.14.1). Catalysed by cytochrome P450 family 2 subfamily J: 133458178, 133458180.
* 11,12-EET <=> 11,12-DHET. 11,12-EET + H2O <=> 11,12-DHET (R07109, EC 3.3.2.10). Catalysed by soluble epoxide hydrolase / lipid-phosphate phosphatase: ephx2, 133439060.
* Arachidonate <=> 8,9-EET. Arachidonate + Oxygen + NADPH + H+ <=> 8,9-EET + NADP+ + H2O (R07051, EC 1.14.14.1). Catalysed by cytochrome P450 family 2 subfamily J: 133458178, 133458180.
* 8,9-EET <=> 8,9-DHET. 8,9-EET + H2O <=> 8,9-DHET (R07110, EC 3.3.2.10). Catalysed by soluble epoxide hydrolase / lipid-phosphate phosphatase: ephx2, 133439060.
* Arachidonate <=> 5,6-EET. Arachidonate + Oxygen + NADPH + H+ <=> 5,6-EET + NADP+ + H2O (R07052, EC 1.14.14.1). Catalysed by cytochrome P450 family 2 subfamily J: 133458178, 133458180.
* 5,6-EET <=> 5,6-DHET. 5,6-EET + H2O <=> 5,6-DHET (R07111, EC 3.3.2.10). Catalysed by soluble epoxide hydrolase / lipid-phosphate phosphatase: ephx2, 133439060.
* Arachidonate <=> 8(S)-HPETE. Arachidonate + Oxygen <=> 8(S)-HPETE (R07053, EC 1.13.11.-). Catalysed by arachidonate 15-lipoxygenase (second type) / 8-lipoxygenase (S-type): 133451467.
* Prostaglandin H2 <=> Prostaglandin I2 (R02267, EC 5.3.99.4). Catalysed by prostacyclin synthase: 133448509, ptgis (133449381).
* Prostaglandin D2 <=> Prostaglandin H2. Prostaglandin H2 <=> Prostaglandin D2 (R02266, EC 5.3.99.2). Catalysed by prostaglandin-H2 D-isomerase: ptgdsb.1 (133423640).
* Thromboxane A2 <=> Prostaglandin H2. Prostaglandin H2 <=> Thromboxane A2 (R02268, EC 5.3.99.5). Catalysed by thromboxane-A synthase: tbxas1 (133443988).
* Nicotinamide-beta-riboside <=> Nicotinamide. Nicotinamide-beta-riboside + Orthophosphate <=> Nicotinamide + alpha-D-Ribose 1-phosphate (R02294, EC 2.4.2.1). Catalysed by purine-nucleoside phosphorylase: pnp5a, pnp4b, pnp6, pnp4a, 133452524.
* Nicotinamide-beta-riboside <=> Nicotinamide D-ribonucleotide. Nicotinamide D-ribonucleotide + H2O <=> Nicotinamide-beta-riboside + Orthophosphate (R02323, EC 3.1.3.5). Catalysed by 5'-nucleotidase: nt5c1aa, 133462460.
* Nicotinamide D-ribonucleotide <=> NAD+. NAD+ + H2O <=> AMP + Nicotinamide D-ribonucleotide (R00103, EC 3.6.1.22, 3.6.1.9). Catalysed by ectonucleotide pyrophosphatase/phosphodiesterase family member 1/3: enpp1, 133460710; NAD+ diphosphatase: nudt13, nudt12.
* Nicotinamide D-ribonucleotide <=> NAD+. ATP + Nicotinamide D-ribonucleotide <=> Diphosphate + NAD+ (R00137, EC 2.7.7.1, 2.7.7.18). Catalysed by nicotinamide mononucleotide adenylyltransferase: nmnat2, 133452203, nmnat1.
